One subsystem of 1305849.3 (emmamglass/PATHGENN), a genome-scale metabolic model of Enterococcus faecium Aus0085: 24 reactions and 31 genes.
The model file names no subsystems; reactions are grouped by the subsystem or pathway that their identifiers have in BiGG, VMH, KEGG or MetaCyc, so a group may be only a fragment of its pathway.
The model names genes by KEGG entries, such as tta:Theth_1508. These are probably homologs, not this organism's own genes.

1. L-Cystine L-Cysteine-Lyase (Deaminating), EC 4.4.1.1, 4.4.1.8
   L-Cystine + H2O ⇌ Thiocysteine + NH3 + Pyruvate  (cytosol)
   Genes: tta:Theth_1508 or efc:EFAU004_00463 or efc:EFAU004_02223

2. Beta-cystathionase, EC 4.4.1.8
   (2R)-2-azaniumyl-4-{[(2R)-2-azaniumyl-2-carboxylatoethyl]sulfanyl}butanoate + H2O → NH3 + Pyruvate + Homocysteine  (cytosol)
   Genes: tta:Theth_1508 or efc:EFAU004_00463 or efc:EFAU004_02223

3. 5-Methyltetrahydropteroyltriglutamate---Homocysteine S-Methyltransferase, EC 2.1.1.14
   5-Methyltetrahydropteroyltri-L-glutamate + Homocysteine → L-Methionine + Tetrahydropteroyltri-L-glutamate  (cytosol)
   Genes: efc:EFAU004_00689 or eft:M395_05975

4. 2-keto-4-methylthiobutyrate transamination, EC 2.6.1.5, 2.6.1.57
   4-methylthio 2-oxobutyrate + L-Glutamate ⇌ 2-Oxoglutarate + L-Methionine  (cytosol)
   Genes: mdv:C5Q96_00430

5. L-Cysteate:2-oxoglutarate aminotransferase, EC 2.6.1.1
   2-Oxoglutarate + L-Cysteate ⇌ 3-Sulfopyruvate + L-Glutamate  (cytosol)
   Genes: thq:T2812B_07765

6. 3-Sulfino-L-Alanine:2-Oxoglutarate Aminotransferase, EC 2.6.1.1
   2-Oxoglutarate + 3-Sulfinoalanine ⇌ 3-Sulfinopyruvate + L-Glutamate  (cytosol)
   Genes: thq:T2812B_07765

7. CGT, EC 2.6.1.1, 2.6.1.3
   L-Glutamate + Mercaptopyruvate ⇌ 2-Oxoglutarate + L-Cysteine  (cytosol)
   Genes: thq:T2812B_07765

8. L-Cysteine Hydrogen-Sulfide-Lyase (Deaminating; Pyruvate-Forming), EC 4.1.99.1, 4.4.1.1, 4.4.1.28
   H2O + L-Cysteine → NH3 + Pyruvate + H+ + H2S  (cytosol)
   Genes: tta:Theth_1508 or efc:EFAU004_00463 or efc:EFAU004_02223

9. O-Acetyl-L-Homoserine:Hydrogen Sulfide S-(3-Amino-3-Carboxypropyl)Transferase, EC 2.5.1.49, 4.2.99.10
   H2S + O-Acetyl-L-homoserine → Homocysteine + Acetate  (cytosol)
   Genes: mgy:MGMSRv2__0393

10. 5-Methyltetrahydrofolate:L-homocysteine S-methyltransferase, EC 2.1.1.13
   5-Methyltetrahydrofolate + Homocysteine ⇌ L-Methionine + Tetrahydrofolate  (cytosol)
   Genes: daa:AKL17_2636

11. Methionine Adenosyltransferase, EC 2.5.1.6
   H2O + ATP + L-Methionine → Phosphate + PPi + S-Adenosyl-L-methionine + H+  (cytosol)
   Genes: efc:EFAU004_02593

12. DNA (cytosine-5-)-methyltransferase, EC 2.1.1.37
   DNA cytosine + S-Adenosyl-L-methionine ⇌ DNA 5-methylcytosine + S-Adenosyl-homocysteine + H+  (cytosol)
   Genes: blau:DQQ01_14690 or efc:EFAU004_01862 or ank:AnaeK_3948 or foh:FORMA_13150 or efau:EFAU085_02797 or rto:RTO_14860

13. S-Adenosyl-L-homocysteine homocysteinylribohydrolase, EC 3.2.2.9
   H2O + S-Adenosyl-homocysteine ⇌ S-Ribosylhomocysteine + Adenine  (cytosol)
   Genes: efc:EFAU004_00532

14. 5'-methylthioadenosine nucleosidase, EC 3.2.2.16, 3.2.2.9
   5-Methylthioadenosine + H2O ⇌ 5-Methylthio-D-ribose + Adenine  (cytosol)
   Genes: efc:EFAU004_00532

15. S-(5-deoxy-D-ribos-5-yl)-L-homocysteine homocysteine-lyase[(4S)-4,5-dihydroxypentan-2,3-dione-forming], EC 4.4.1.21
   S-Ribosylhomocysteine → N-(3-Oxododecanoyl)homoserine lactone + Homocysteine  (cytosol)
   Genes: efc:EFAU004_00462

16. L-methionine:oxidized-thioredoxin S-oxidoreductase, EC 1.8.4.13, 1.8.4.14
   H2O + L-Methionine + trdox ⇌ L-Methionine S-oxide + trdrd  (cytosol)
   Genes: efc:EFAU004_01800

17. L-Methionine methanethiol-lyase (deaminating), EC 4.4.1.11
   H2O + L-Methionine → MTTL + NH3 + 2-Oxobutyrate  (cytosol)
   Genes: cbi:CLJ_B0032

18. Cysteine Synthase, EC 2.5.1.47, 2.5.1.65
   H2S + O-Acetyl-L-serine → Acetate + L-Cysteine  (cytosol)
   Genes: efc:EFAU004_00464 or efau:EFAU085_01339

19. 3-Mercaptolactate:NAD+ oxidoreductase, EC 1.1.1.27
   3-Mercaptolactate + NAD ⇌ Mercaptopyruvate + NADH + H+  (cytosol)
   Genes: efc:EFAU004_00945 or efc:EFAU004_02608

20. D-Cysteine Desulfhydrase, EC 4.4.1.15
   D-Cysteine + H2O → NH3 + Pyruvate + H+ + H2S  (cytosol)
   Genes: rto:RTO_27220

21. L-Serine hydro-lyase (deaminating), EC 4.3.1.17
   L-Serine ⇌ Dehydroalanine + H2O  (cytosol)
   Genes: efc:EFAU004_02454 or efc:EFAU004_02453

22. Serine Acetyltransferase, EC 2.3.1.30
   Acetyl-CoA + L-Serine ⇌ CoA + O-Acetyl-L-serine  (cytosol)
   Genes: efau:EFAU085_01990 or tdn:Suden_1133 or efc:EFAU004_02656

23. Homoserine O-Succinyltransferase, EC 2.3.1.46
   Succinyl-CoA + L-Homoserine → O-Succinyl-L-homoserine + CoA  (cytosol)
   Genes: mvn:Mevan_0172

24. Acetyl-CoA:L-homoserine O-acetyltransferase, EC 2.3.1.31
   Acetyl-CoA + L-Homoserine → CoA + O-Acetyl-L-homoserine  (cytosol)
   Genes: mvn:Mevan_0172

Genes: mgy:MGMSRv2__0393, efc:EFAU004_00689, eft:M395_05975, tta:Theth_1508, efc:EFAU004_00463, efc:EFAU004_02223, efc:EFAU004_00464, efau:EFAU085_01339, efc:EFAU004_00532, efc:EFAU004_00945, efc:EFAU004_02608, mdv:C5Q96_00430, blau:DQQ01_14690, efc:EFAU004_01862, ank:AnaeK_3948, foh:FORMA_13150, efau:EFAU085_02797, rto:RTO_14860, efc:EFAU004_02593, rto:RTO_27220, thq:T2812B_07765, efc:EFAU004_02454, efc:EFAU004_02453, efc:EFAU004_01800, efau:EFAU085_01990, tdn:Suden_1133, efc:EFAU004_02656, mvn:Mevan_0172, cbi:CLJ_B0032, daa:AKL17_2636, efc:EFAU004_00462

Subsystem: Cysteine and methionine metabolism